One subsystem of AGORA2 Escherichia coli KTE199, a genome-scale metabolic model of Escherichia coli KTE199, version 2.01: 13 reactions and 8 genes.

1. N-Acetyl-D-galactosaminyl-(N-acetylneuraminyl)-D-galactosyl-D-glucosylceramide Hydrolase
   N-Acetyl-D-galactosaminyl-1,4-beta-N-acetylneuraminyl-2,3-alpha-D- galactosyl-1,4-beta-D-glucosylceramide + H2O <-> N-acetylneuraminate + GA2  (cytosol)
   Genes: WP_023063648.1

2. (N-Acetylneuraminyl)-D-galactosyl-D-glucosylceramide hydrolase
   beta-D-Galactosyl-1,4-beta-D-glucosylceramide + N-acetylneuraminate <-> alpha-N-acetylneuraminosyl-(2->3)-beta-D-galactosyl-(1->4)-beta-D-glucosylceramide(1-) + H2O  (cytosol)
   Genes: WP_023063648.1

3. beta-D-Galactosyl-1,4-beta-D-glucosylceramide galactohydrolase
   beta-D-Galactosyl-1,4-beta-D-glucosylceramide + H2O <-> D-Galactose + D-glucosyl-N-acylsphingosine  (cytosol)
   Genes: A159_RS02020 or WP_001550695.1

4. beta-D-Galactosyl-1,4-beta-D-glucosylceramide galactohydrolase
   beta-D-Galactosyl-1,4-beta-D-glucosylceramide + H2O <-> beta D-Galactose + D-glucosyl-N-acylsphingosine  (cytosol)
   Genes: WP_001550695.1 or A159_RS02020

5. Phosphatidate Phosphatase, EC 3.1.3.4
   ceramide 1-phosphate(2-) + H2O -> N-acylsphingosine + phosphate  (cytosol)
   Genes: WP_001298457.1

6. Sphingomyelin Synthase (Homo Sapiens)
   N-acylsphingosine + Phosphatidylcholine -> diglyceride + sphingomyelin betaine  (cytosol)
   Genes: WP_000461642.1

7. Sphingomyelin Phosphodiesterase, EC 3.1.4.12
   H2O + sphingomyelin betaine -> choline phosphate(1-) + N-acylsphingosine + H+  (cytosol)
   Genes: A159_RS04810

8. S-Adenosyl-L-Methionine:Phosphodimethylethanolamine N-Methyltransferase, EC 2.1.1.103
   Phosphodimethylethanolamine + S-Adenosyl-L-methionine <-> S-Adenosyl-L-homocysteine + choline phosphate(1-)  (cytosol)
   Genes: WP_001551969.1

9. S-Adenosyl-L-Methionine:Methylethanolamine Phosphate N-Methyltransferase, EC 2.1.1.103
   N-methylethanolaminium phosphate(1-) + S-Adenosyl-L-methionine <-> Phosphodimethylethanolamine + S-Adenosyl-L-homocysteine + 2 H+  (cytosol)
   Genes: WP_001551969.1

10. Phosphatidate Phosphatase, EC 3.1.3.4
   H2O + sphingosine 1-phosphate(1-) -> phosphate + sphingosine(1+)  (cytosol)
   Genes: WP_001298457.1

11. Sialidase, Cytosol (Neu2)
   N-acetylneuraminosyl-D-galactosyl-N-acetyl-D-galactosaminyl-(N-acetylneuraminosyl)-D-galactosyl-D-glucosylceramide dianion + H2O -> N-acetylneuraminate + ganglioside GM1  (cytosol)
   Genes: WP_023063648.1

12. Serine C-Palmitoyltransferase, EC 2.3.1.50
   H+ + Palmitoyl-CoA (n-C16:0CoA) + L-serine -> (2S)-1-hydroxy-3-oxooctadecan-2-aminium + CO2 + CoA  (cytosol)
   Genes: WP_001550385.1

13. 3-Sn-Phosphatidate Phosphohydrolase Sphingolipid Metabolism, EC 3.1.3.4
   H2O + (2S,3R)-2-azaniumyl-3-hydroxyoctadecyl phosphate -> phosphate + sphinganine(1+)  (cytosol)
   Genes: WP_001298457.1

Genes: WP_023063648.1, A159_RS02020, WP_001550695.1, WP_001298457.1, A159_RS04810, WP_001550385.1, WP_000461642.1, WP_001551969.1

Subsystem: Sphingolipid metabolism